Xylene degradation in Alteromonas macleodii AltDE1
Subsystem of Path2Models BMID000000142257, a genome-scale metabolic model of Alteromonas macleodii AltDE1. It holds 2 reactions and 1 gene.
The model assigns no subsystems; reactions are grouped by the KEGG pathway of their KEGG reaction, so a group may be only a fragment of its pathway. Arrows are two-way because the pipeline did not curate directions.

reaction | equation | compartment | EC | gene rule | PMID
R02601 | H2O + 2-Hydroxy-2,4-pentadienoate ⇌ 4-hydroxy-2-oxopentanoate | intracellular | 4.2.1.-, 4.2.1.80 | amad1_16620 | -
R05297 | 2-Hydroxy-cis-hex-2,4-dienoate + H2O ⇌ 4-hydroxy-2-oxohexanoate | intracellular | 4.2.1.132, 4.2.1.80 | amad1_16620 | -